One subsystem of EMBL GEMs Clostridium perfringens ATCC 13124, a genome-scale metabolic model of Clostridium perfringens ATCC 13124: 11 reactions and 10 genes.
The model file names no subsystems; reactions are grouped by the subsystem or pathway that their identifiers have in BiGG, VMH, KEGG or MetaCyc, so a group may be only a fragment of its pathway.

reaction | equation | compartment | EC | gene rule | PMID
2-dehydro-3-deoxy-phosphogluconate aldolase | 2-Dehydro-3-deoxy-D-gluconate 6-phosphate → Glyceraldehyde 3-phosphate + Pyruvate | cytosol | 4.1.2.55 | I6G60_RS14390 | -
Transaldolase | Glyceraldehyde 3-phosphate + Sedoheptulose 7-phosphate ⇌ D-Erythrose 4-phosphate + D-Fructose 6-phosphate | cytosol | 2.2.1.2 | WP_011590306.1 | -
Sedoheptulose 1,7-bisphosphate D-glyceraldehyde-3-phosphate-lyase | Sedoheptulose 1,7-bisphosphate ⇌ Dihydroxyacetone phosphate + D-Erythrose 4-phosphate | cytosol | 4.1.2.13 | I6G60_RS01055 | -
Transketolase | D-Erythrose 4-phosphate + D-Xylulose 5-phosphate ⇌ D-Fructose 6-phosphate + Glyceraldehyde 3-phosphate | cytosol | 2.2.1.1 | I6G60_RS14975 and WP_011590124.1 | -
Transketolase | Alpha-D-Ribose 5-phosphate + D-Xylulose 5-phosphate ⇌ Glyceraldehyde 3-phosphate + Sedoheptulose 7-phosphate | cytosol | 2.2.1.1 | I6G60_RS14975 and WP_011590124.1 | -
Phosphofructokinase (s7p) | ATP + Sedoheptulose 7-phosphate → ADP + H+ + Sedoheptulose 1,7-bisphosphate | cytosol | 2.7.1.11 | pfkA | -
Glucose 6-phosphate dehydrogenase | D-Glucose 6-phosphate + NADP+ ⇌ 6-phospho-D-glucono-1,5-lactone + H+ + NADPH | cytosol | 1.1.1.49 | - | -
6-phosphogluconolactonase | 6-phospho-D-glucono-1,5-lactone + H2O → 6-Phospho-D-gluconate + H+ | cytosol | 3.1.1.31 | I6G60_RS10520 | -
Glucose 6 phosphate isomerase | D-Glucose 6-phosphate ⇌ Beta D glucose 6 phosphate | cytosol | 5.3.1.9 | WP_003462349.1 | -
Ribose-5-phosphate isomerase | Alpha-D-Ribose 5-phosphate ⇌ D-Ribulose 5-phosphate | cytosol | 5.3.1.6 | rpiB | -
Ribulose 5-phosphate 3-epimerase | D-Ribulose 5-phosphate ⇌ D-Xylulose 5-phosphate | cytosol | 5.1.3.1 | WP_011590942.1 | -

Genes: I6G60_RS14390, I6G60_RS01055, WP_003462349.1, pfkA, I6G60_RS10520, WP_011590942.1, rpiB, WP_011590306.1, I6G60_RS14975, WP_011590124.1

Subsystem: Pentose phosphate pathway